Nicotinate and nicotinamide metabolism in Firmicutes bacterium CAG:65 / [Clostridium] sp. 2789STDY5608883 (metagenomic species pangenome msp_0055)
Subsystem of Gut microbiome atlas model msp_0055, a genome-scale metabolic model of Firmicutes bacterium CAG:65 / [Clostridium] sp. 2789STDY5608883 (metagenomic species pangenome msp_0055). It holds 14 reactions.
The model file names no subsystems; reactions are grouped by the subsystem or pathway that their identifiers have in BiGG, VMH, KEGG or MetaCyc, so a group may be only a fragment of its pathway.

1. NAD+ phosphohydrolase (rxn00076), EC 3.6.1.22, 3.6.1.9
   H2O + NAD -> AMP + Nicotinamide ribonucleotide  (cytosol)

2. ATP:nicotinamide-nucleotide adenylyltransferase (rxn00105), EC 2.7.7.1, 2.7.7.18
   ATP + Nicotinamide ribonucleotide <-> NAD + PPi  (cytosol)

3. Nicotinamide-D-ribonucleotide amidohydrolase (rxn01669), EC 3.5.1.42
   H2O + Nicotinamide ribonucleotide -> NH3 + Nicotinate ribonucleotide  (cytosol)

4. Nicotinate D-ribonucleotide:pyrophosphate phosphoribosyltransferase (rxn01265), EC 2.4.2.11
   PPi + Nicotinate ribonucleotide <-> H+ + PRPP + Niacin  (cytosol)

5. Nicotinate D-ribonucleoside:orthophosphate ribosyltransferase (rxn01647), EC 2.4.2.1
   Phosphate + Nicotinate D-ribonucleoside <-> Niacin + Ribose 1-phosphate  (cytosol)

6. N-Ribosylnicotinamide:orthophosphate ribosyltransferase (rxn01646), EC 2.4.2.1
   Phosphate + N-Ribosylnicotinamide <-> Nicotinamide + Ribose 1-phosphate  (cytosol)

7. ATP:nicotinamide-nucleotide adenylyltransferase (rxn02155), EC 2.7.7.1, 2.7.7.18
   ATP + Nicotinate ribonucleotide <-> PPi + Deamido-NAD  (cytosol)

8. Deamido-NAD+:L-glutamine amido-ligase (AMP-forming) (rxn00190), EC 6.3.5.1
   H2O + ATP + L-Glutamine + Deamido-NAD -> NAD + PPi + AMP + L-Glutamate  (cytosol)

9. Deamino-NAD+ nucleotidohydrolase (rxn02154), EC 3.6.1.9, 3.6.1.22
   H2O + Deamido-NAD -> AMP + Nicotinate ribonucleotide  (cytosol)

10. Nicotinate D-ribonucleotide phosphohydrolase (rxn02400), EC 3.1.3.5
   H2O + Nicotinate ribonucleotide -> Phosphate + H+ + Nicotinate D-ribonucleoside  (cytosol)

11. Nicotinamide ribonucleotide phosphohydrolase (rxn01670), EC 3.1.3.5
   H2O + Nicotinamide ribonucleotide -> Phosphate + H+ + N-Ribosylnicotinamide  (cytosol)

12. N-Ribosylnicotinamide ribohydrolase (rxn00942), EC 3.2.2.1
   H2O + N-Ribosylnicotinamide -> H+ + D-Ribose + Nicotinamide  (cytosol)

13. ATP:NAD+ 2'-phosphotransferase (rxn00077), EC 2.7.1.23
   ATP + NAD -> NADP + ADP  (cytosol)

14. 2,3-Dimethylmalate hydro-lyase (rxn02202), EC 4.2.1.85
   2,3-Dimethylmalate <-> H2O + Dimethylmaleic acid  (cytosol)